Pathway: Pantothenate and CoA biosynthesis - Nostoc sp. UHCC 0302
KEGG pathway nosz00770
Organism: Nostoc sp. UHCC 0302 (Prokaryotes > Bacteria > Cyanobacteriota > Nostoc)
Projected from a reference pathway through KEGG orthologs, so not all of it need apply to this organism.
Only part of this genome's gene assignments is listed here.
Class: Metabolism > Metabolism of cofactors and vitamins

[Reactions]
3-Methyl-2-oxobutanoic acid => 2-Dehydropantoate. 5,10-Methylenetetrahydrofolate + 3-Methyl-2-oxobutanoic acid + H2O <=> Tetrahydrofolate + 2-Dehydropantoate (R01226, EC 2.1.2.11). Catalysed by 3-methyl-2-oxobutanoate hydroxymethyltransferase: panB (WKK05_16630).
Pantetheine 4'-phosphate <=> Dephospho-CoA. ATP + Pantetheine 4'-phosphate <=> Diphosphate + Dephospho-CoA (R03035, EC 2.7.7.3). Catalysed by pantetheine-phosphate adenylyltransferase: coaD (WKK05_23785).
L-Aspartate => beta-Alanine. L-Aspartate <=> beta-Alanine + CO2 (R00489, EC 4.1.1.11). Catalysed by aspartate 1-decarboxylase: panD (WKK05_24270).
Pyruvate => (S)-2-Acetolactate. (S)-2-Acetolactate + CO2 <=> 2 Pyruvate (R00226, EC 2.2.1.6). Catalysed by acetolactate synthase I/III small subunit: ilvN (WKK05_27765).
(S)-2-Acetolactate => (R)-2,3-Dihydroxy-3-methylbutanoate. (R)-2,3-Dihydroxy-3-methylbutanoate + NADP+ <=> (S)-2-Acetolactate + NADPH + H+ (R04439, EC 1.1.1.86). Catalysed by ketol-acid reductoisomerase: ilvC (WKK05_24225).
(R)-2,3-Dihydroxy-3-methylbutanoate => 3-Methyl-2-oxobutanoic acid. (R)-2,3-Dihydroxy-3-methylbutanoate <=> 3-Methyl-2-oxobutanoic acid + H2O (R04441, EC 4.2.1.9). Catalysed by dihydroxy-acid dehydratase: ilvD (WKK05_30345).
